# Biosynthesis of amino acids - Corynebacterium pseudokroppenstedtii
KEGG pathway cpsk01230
Organism: Corynebacterium pseudokroppenstedtii (Prokaryotes > Bacteria > Actinomycetota > Corynebacterium)
Projected from a reference pathway through KEGG orthologs, so not all of it need apply to this organism.
Only part of this genome's gene assignments is listed here.
Class: Pathway map

Valine/isoleucine biosynthesis, pyruvate => valine / 2-oxobutanoate => isoleucine (module M00019, complete in this genome)
Step 1: Pyruvate => (S)-2-Acetolactate. (S)-2-Acetolactate + CO2 <=> 2 Pyruvate (R00226, EC 2.2.1.6). Catalysed by acetolactate synthase I/III small subunit: ilvN (Q0N40_06510).
Step 2: (S)-2-Acetolactate <=> 3-Hydroxy-3-methyl-2-oxobutanoic acid (R05071, EC 1.1.1.86). Catalysed by ketol-acid reductoisomerase: ilvC (Q0N40_06505).
Step 3: 3-Hydroxy-3-methyl-2-oxobutanoic acid => (R)-2,3-Dihydroxy-3-methylbutanoate. (R)-2,3-Dihydroxy-3-methylbutanoate + NADP+ <=> 3-Hydroxy-3-methyl-2-oxobutanoic acid + NADPH + H+ (R04440, EC 1.1.1.86). Catalysed by ketol-acid reductoisomerase: ilvC.
Alternative to steps 2-3: (S)-2-Acetolactate => (R)-2,3-Dihydroxy-3-methylbutanoate. (R)-2,3-Dihydroxy-3-methylbutanoate + NADP+ <=> (S)-2-Acetolactate + NADPH + H+ (R04439, EC 1.1.1.86). Catalysed by ketol-acid reductoisomerase: ilvC.
Step 4: (R)-2,3-Dihydroxy-3-methylbutanoate => 3-Methyl-2-oxobutanoic acid. (R)-2,3-Dihydroxy-3-methylbutanoate <=> 3-Methyl-2-oxobutanoic acid + H2O (R04441, EC 4.2.1.9). Catalysed by dihydroxy-acid dehydratase: ilvD (Q0N40_06530).
Step 5: 3-Methyl-2-oxobutanoic acid <=> L-Valine. Reaction R01214.
Step 6: New starting compound: 2-Oxobutanoate => (S)-2-Aceto-2-hydroxybutanoate. Pyruvate + 2-Oxobutanoate <=> (S)-2-Aceto-2-hydroxybutanoate + CO2 (R08648, EC 2.2.1.6). Catalysed by acetolactate synthase I/III small subunit: ilvN.
Step 7: (S)-2-Aceto-2-hydroxybutanoate <=> (R)-3-Hydroxy-3-methyl-2-oxopentanoate (R05069, EC 1.1.1.86). Catalysed by ketol-acid reductoisomerase: ilvC.
Step 8: (R)-3-Hydroxy-3-methyl-2-oxopentanoate => (R)-2,3-Dihydroxy-3-methylpentanoate. (R)-2,3-Dihydroxy-3-methylpentanoate + NADP+ <=> (R)-3-Hydroxy-3-methyl-2-oxopentanoate + NADPH + H+ (R05068, EC 1.1.1.86). Catalysed by ketol-acid reductoisomerase: ilvC.
Step 9: (R)-2,3-Dihydroxy-3-methylpentanoate => (S)-3-Methyl-2-oxopentanoic acid. (R)-2,3-Dihydroxy-3-methylpentanoate <=> (S)-3-Methyl-2-oxopentanoic acid + H2O (R05070, EC 4.2.1.9). Catalysed by dihydroxy-acid dehydratase: ilvD.
Step 10: (S)-3-Methyl-2-oxopentanoic acid <=> L-Isoleucine. Reaction R02199.

Lysine biosynthesis, succinyl-DAP pathway, aspartate => lysine (module M00016, complete in this genome)
Step 1: L-Aspartate => 4-Phospho-L-aspartate. Reaction R00480.
Step 2: 4-Phospho-L-aspartate => L-Aspartate 4-semialdehyde. Reaction R02291.
Step 3: L-Aspartate 4-semialdehyde => (2S,4S)-4-Hydroxy-2,3,4,5-tetrahydrodipicolinate. Reaction R10147.
Step 4: (2S,4S)-4-Hydroxy-2,3,4,5-tetrahydrodipicolinate => 2,3,4,5-Tetrahydrodipicolinate. 2,3,4,5-Tetrahydrodipicolinate + NAD+ + H2O <=> (2S,4S)-4-Hydroxy-2,3,4,5-tetrahydrodipicolinate + NADH + H+ (R04198, EC 1.17.1.8). Catalysed by 4-hydroxy-tetrahydrodipicolinate reductase: dapB (Q0N40_05960). Alternatively: 2,3,4,5-Tetrahydrodipicolinate + NADP+ + H2O <=> (2S,4S)-4-Hydroxy-2,3,4,5-tetrahydrodipicolinate + NADPH + H+ (R04199, EC 1.17.1.8). Catalysed by 4-hydroxy-tetrahydrodipicolinate reductase: dapB.
Step 5: 2,3,4,5-Tetrahydrodipicolinate => N-Succinyl-2-L-amino-6-oxoheptanedioate. Succinyl-CoA + 2,3,4,5-Tetrahydrodipicolinate + H2O <=> CoA + N-Succinyl-2-L-amino-6-oxoheptanedioate (R04365, EC 2.3.1.117). Catalysed by 2,3,4,5-tetrahydropyridine-2,6-dicarboxylate N-succinyltransferase: dapD (Q0N40_03470).
Step 6: N-Succinyl-2-L-amino-6-oxoheptanedioate => N-Succinyl-LL-2,6-diaminoheptanedioate. Reaction R04475.
Step 7: N-Succinyl-LL-2,6-diaminoheptanedioate => LL-2,6-Diaminoheptanedioate. N-Succinyl-LL-2,6-diaminoheptanedioate + H2O <=> Succinate + LL-2,6-Diaminoheptanedioate (R02734, EC 3.5.1.18). Catalysed by succinyl-diaminopimelate desuccinylase: dapE (Q0N40_03480).
Step 8: LL-2,6-Diaminoheptanedioate <=> meso-2,6-Diaminoheptanedioate (R02735, EC 5.1.1.7). Catalysed by diaminopimelate epimerase: dapF (Q0N40_05840).
Step 9: meso-2,6-Diaminoheptanedioate => L-Lysine. meso-2,6-Diaminoheptanedioate <=> L-Lysine + CO2 (R00451, EC 4.1.1.20). Catalysed by diaminopimelate decarboxylase: lysA (Q0N40_06770).

Pentose phosphate pathway, non-oxidative phase, fructose-6P => ribose-5P (module M00007, complete in this genome)
Step 1: D-Fructose 6-phosphate + D-Glyceraldehyde 3-phosphate <=> D-Erythrose 4-phosphate + D-Xylulose 5-phosphate (R01067, EC 2.2.1.1). Catalysed by transketolase: tkt (Q0N40_05120).
Step 2: D-Erythrose 4-phosphate + D-Fructose 6-phosphate <=> Sedoheptulose 7-phosphate + D-Glyceraldehyde 3-phosphate. Sedoheptulose 7-phosphate + D-Glyceraldehyde 3-phosphate <=> D-Erythrose 4-phosphate + D-Fructose 6-phosphate (R08575, EC 2.2.1.2). Catalysed by transaldolase: tal (Q0N40_05125).
Step 3: Sedoheptulose 7-phosphate + D-Glyceraldehyde 3-phosphate <=> D-Ribose 5-phosphate + D-Xylulose 5-phosphate (R01641, EC 2.2.1.1). Catalysed by transketolase: tkt.
Step 4: D-Xylulose 5-phosphate <=> D-Ribulose 5-phosphate. D-Ribulose 5-phosphate <=> D-Xylulose 5-phosphate (R01529, EC 5.1.3.1). Catalysed by ribulose-phosphate 3-epimerase: rpe (Q0N40_05215).
Step 5: D-Ribulose 5-phosphate <=> D-Ribose 5-phosphate. Reaction R01056.

Serine biosynthesis, glycerate-3P => serine (module M00020, complete in this genome)
Step 1: 3-Phospho-D-glycerate <=> 3-Phosphonooxypyruvate. 3-Phospho-D-glycerate + NAD+ <=> 3-Phosphonooxypyruvate + NADH + H+ (R01513, EC 1.1.1.95). Catalysed by D-3-phosphoglycerate dehydrogenase / 2-oxoglutarate reductase: serA (Q0N40_06500).
Step 2: 3-Phosphonooxypyruvate <=> O-Phospho-L-serine. O-Phospho-L-serine + 2-Oxoglutarate <=> 3-Phosphonooxypyruvate + L-Glutamate (R04173, EC 2.6.1.52). Catalysed by phosphoserine aminotransferase: serC (Q0N40_02565).
Step 3: O-Phospho-L-serine => L-Serine. O-Phospho-L-serine + H2O <=> L-Serine + Orthophosphate (R00582, EC 3.1.3.3). Catalysed by phosphoserine phosphatase: serB (Q0N40_07620).

Cysteine biosynthesis, serine => cysteine (module M00021, complete in this genome)
Step 1: L-Serine => O-Acetyl-L-serine. L-Serine + Acetyl-CoA <=> O-Acetyl-L-serine + CoA (R00586, EC 2.3.1.30). Catalysed by serine O-acetyltransferase: epsC (Q0N40_02435).
Step 2: O-Acetyl-L-serine + Hydrogen sulfide => L-Cysteine. O-Acetyl-L-serine + Hydrogen sulfide <=> L-Cysteine + Acetate (R00897, EC 2.5.1.47). Catalysed by cysteine synthase: cysK (Q0N40_02440).

Citrate cycle, first carbon oxidation, oxaloacetate => 2-oxoglutarate (module M00010, complete in this genome)
Step 1: Oxaloacetate + Acetyl-CoA => Citrate. Citrate + CoA <=> Acetyl-CoA + H2O + Oxaloacetate (R00351, EC 2.3.3.1). Catalysed by citrate synthase: Q0N40_02570.
Step 2: Citrate => Isocitrate. Citrate <=> cis-Aconitate + H2O (R01325, EC 4.2.1.3). Catalysed by aconitate hydratase A / 2-methylisocitrate dehydratase: acnA (Q0N40_05020). Then: Isocitrate <=> cis-Aconitate + H2O (R01900, EC 4.2.1.3). Catalysed by aconitate hydratase A / 2-methylisocitrate dehydratase: acnA. Alternatively: Citrate <=> Isocitrate (R01324, EC 4.2.1.3). Catalysed by aconitate hydratase A / 2-methylisocitrate dehydratase: acnA.
Step 3: Isocitrate => 2-Oxoglutarate. Reaction R01899 then R00268 or R00267 or R00709.

Proline biosynthesis, glutamate => proline (module M00015, complete in this genome)
Step 1: L-Glutamate => L-Glutamyl 5-phosphate. ATP + L-Glutamate <=> ADP + L-Glutamyl 5-phosphate (R00239, EC 2.7.2.11). Catalysed by glutamate 5-kinase: proB (Q0N40_07070).
Step 2: L-Glutamyl 5-phosphate => L-Glutamate 5-semialdehyde. Reaction R03313.
Step 3: L-Glutamate 5-semialdehyde => (S)-1-Pyrroline-5-carboxylate. L-Glutamate 5-semialdehyde <=> (S)-1-Pyrroline-5-carboxylate + H2O (R03314). Non-enzymatic.
Step 4: (S)-1-Pyrroline-5-carboxylate => L-Proline. L-Proline + NADP+ <=> (S)-1-Pyrroline-5-carboxylate + NADPH + H+ (R01251, EC 1.5.1.2). Catalysed by pyrroline-5-carboxylate reductase: proC (Q0N40_09855).

Methionine biosynthesis, aspartate => homoserine => methionine (module M00017, partly present)
Step 1: L-Aspartate => 4-Phospho-L-aspartate. Reaction R00480.
Step 2: 4-Phospho-L-aspartate => L-Aspartate 4-semialdehyde. Reaction R02291.
Step 3: L-Aspartate 4-semialdehyde => L-Homoserine. L-Homoserine + NAD+ <=> L-Aspartate 4-semialdehyde + NADH + H+ (R01773, EC 1.1.1.3). Catalysed by homoserine dehydrogenase: Q0N40_06765. Alternatively: L-Homoserine + NADP+ <=> L-Aspartate 4-semialdehyde + NADPH + H+ (R01775, EC 1.1.1.3). Catalysed by homoserine dehydrogenase: Q0N40_06765.
Step 4: L-Homoserine => O-Succinyl-L-homoserine. Reaction R01777.
Step 5: O-Succinyl-L-homoserine => L-Cystathionine. Reaction R03260.
Step 6: From the product of step 3: L-Homoserine => O-Phospho-L-homoserine. ATP + L-Homoserine <=> ADP + O-Phospho-L-homoserine (R01771, EC 2.7.1.39). Catalysed by homoserine kinase: thrB (Q0N40_06760).
Step 7: O-Phospho-L-homoserine => L-Cystathionine. Reaction R13363.
Step 8: L-Cystathionine => L-Homocysteine. L-Cystathionine + H2O <=> L-Homocysteine + Ammonia + Pyruvate (R01286, EC 4.4.1.13). Catalysed by cysteine-S-conjugate beta-lyase: Q0N40_06975.
Step 9: L-Homocysteine => L-Methionine. 5-Methyltetrahydrofolate + L-Homocysteine <=> Tetrahydrofolate + L-Methionine (R00946, EC 2.1.1.13). Catalysed by 5-methyltetrahydrofolate--homocysteine methyltransferase: metH (Q0N40_04915). Alternatively: 5-Methyltetrahydropteroyltri-L-glutamate + L-Homocysteine <=> Tetrahydropteroyltri-L-glutamate + L-Methionine (R04405, EC 2.1.1.14). Catalysed by 5-methyltetrahydropteroyltriglutamate--homocysteine methyltransferase: metE (Q0N40_08765).

Arginine biosynthesis, ornithine => arginine (module M00844, partly present)
Step 1: Carbamoyl phosphate + L-Ornithine => L-Citrulline. Carbamoyl phosphate + L-Ornithine <=> Orthophosphate + L-Citrulline (R01398, EC 2.1.3.3). Catalysed by ornithine carbamoyltransferase: argF (Q0N40_04510).
Step 2: L-Citrulline + L-Aspartate => N-(L-Arginino)succinate. Reaction R01954.
Step 3: N-(L-Arginino)succinate => L-Arginine + Fumarate. N-(L-Arginino)succinate <=> Fumarate + L-Arginine (R01086, EC 4.3.2.1). Catalysed by argininosuccinate lyase: argH (Q0N40_04525).

Further reactions
N-Acetyl-L-glutamate => N-Acetyl-L-glutamate 5-phosphate. ATP + N-Acetyl-L-glutamate <=> ADP + N-Acetyl-L-glutamate 5-phosphate (R02649, EC 2.7.2.8). Catalysed by acetylglutamate kinase: argB (Q0N40_04500).
N-Acetyl-L-glutamate 5-phosphate => N-Acetyl-L-glutamate 5-semialdehyde. N-Acetyl-L-glutamate 5-semialdehyde + Orthophosphate + NADP+ <=> N-Acetyl-L-glutamate 5-phosphate + NADPH + H+ (R03443, EC 1.2.1.38). Catalysed by N-acetyl-gamma-glutamyl-phosphate reductase: argC (Q0N40_04490).
2-Dehydro-3-deoxy-D-arabino-heptonate 7-phosphate => 3-Dehydroquinate. 2-Dehydro-3-deoxy-D-arabino-heptonate 7-phosphate <=> 3-Dehydroquinate + Orthophosphate (R03083, EC 4.2.3.4). Catalysed by 3-dehydroquinate synthase: aroB (Q0N40_05320).
3-Dehydroquinate => 3-Dehydroshikimate. 3-Dehydroquinate <=> 3-Dehydroshikimate + H2O (R03084, EC 4.2.1.10). Catalysed by 3-dehydroquinate dehydratase II: aroQ (Q0N40_05315).
5-O-(1-Carboxyvinyl)-3-phosphoshikimate => Chorismate. 5-O-(1-Carboxyvinyl)-3-phosphoshikimate <=> Chorismate + Orthophosphate (R01714, EC 4.2.3.5). Catalysed by chorismate synthase: aroC (Q0N40_05330).
Glycerone phosphate <=> D-Glyceraldehyde 3-phosphate. D-Glyceraldehyde 3-phosphate <=> Glycerone phosphate (R01015, EC 5.3.1.1). Catalysed by triosephosphate isomerase (TIM): tpiA (Q0N40_05155).
D-Glyceraldehyde 3-phosphate <=> 3-Phospho-D-glyceroyl phosphate. D-Glyceraldehyde 3-phosphate + Orthophosphate + NAD+ <=> 3-Phospho-D-glyceroyl phosphate + NADH + H+ (R01061, EC 1.2.1.12). Catalysed by glyceraldehyde 3-phosphate dehydrogenase (phosphorylating): gap (Q0N40_05165).
2-Phospho-D-glycerate <=> Phosphoenolpyruvate. 2-Phospho-D-glycerate <=> Phosphoenolpyruvate + H2O (R00658, EC 4.2.1.11). Catalysed by enolase 1/2/3: eno (Q0N40_03100).
L-Threonine => 2-Oxobutanoate. L-Threonine <=> 2-Oxobutanoate + Ammonia (R00996, EC 4.3.1.19). Catalysed by threonine dehydratase: ilvA (Q0N40_06595).
L-Methionine => S-Adenosyl-L-methionine. Orthophosphate + Diphosphate + S-Adenosyl-L-methionine <=> ATP + L-Methionine + H2O (R00177, EC 2.5.1.6). Catalysed by S-adenosylmethionine synthetase: metK (Q0N40_05240).
S-Adenosyl-L-homocysteine => S-Ribosyl-L-homocysteine. S-Adenosyl-L-homocysteine + H2O <=> S-Ribosyl-L-homocysteine + Adenine (R00194, EC 3.2.2.9). Catalysed by adenosylhomocysteine nucleosidase: mtnN (Q0N40_08015).
1-(2-Carboxyphenylamino)-1-deoxy-D-ribulose 5-phosphate => Indoleglycerol phosphate. 1-(2-Carboxyphenylamino)-1-deoxy-D-ribulose 5-phosphate <=> Indoleglycerol phosphate + CO2 + H2O (R03508, EC 4.1.1.48). Catalysed by indole-3-glycerol phosphate synthase: trpC (Q0N40_04285).
Indoleglycerol phosphate => L-Tryptophan. L-Serine + Indoleglycerol phosphate <=> L-Tryptophan + D-Glyceraldehyde 3-phosphate + H2O (R02722, EC 4.2.1.20). Catalysed by tryptophan synthase alpha chain: trpA (Q0N40_04295).
O-Phospho-L-homoserine => L-Threonine. O-Phospho-L-homoserine + H2O <=> L-Threonine + Orthophosphate (R01466, EC 4.2.3.1). Catalysed by threonine synthase: thrC (Q0N40_03800).
D-Fructose 6-phosphate <=> D-Fructose 1,6-bisphosphate. ATP + D-Fructose 6-phosphate <=> ADP + D-Fructose 1,6-bisphosphate (R00756, EC 2.7.1.11). Catalysed by ATP-dependent phosphofructokinase / diphosphate-dependent phosphofructokinase: Q0N40_06565.
(R)-2-Methylmalate => 2-Methylmaleate. (R)-2-Methylmalate <=> 2-Methylmaleate + H2O (R03896, EC 4.2.1.35). Catalysed by 3-isopropylmalate/(R)-2-methylmalate dehydratase large subunit: leuC (Q0N40_06375); 3-isopropylmalate/(R)-2-methylmalate dehydratase small subunit: leuD (Q0N40_06370).
2-Methylmaleate => D-erythro-3-Methylmalate. 2-Methylmaleate + H2O <=> D-erythro-3-Methylmalate (R03898, EC 4.2.1.35). Catalysed by 3-isopropylmalate/(R)-2-methylmalate dehydratase large subunit: leuC; 3-isopropylmalate/(R)-2-methylmalate dehydratase small subunit: leuD.
Prephenate => Phenylpyruvate. Prephenate <=> Phenylpyruvate + H2O + CO2 (R01373, EC 4.2.1.51). Catalysed by prephenate dehydratase: pheA (Q0N40_00580).
L-Arogenate => L-Phenylalanine. L-Arogenate <=> L-Phenylalanine + H2O + CO2 (R00691, EC 4.2.1.51). Catalysed by prephenate dehydratase: pheA.
5-Phospho-alpha-D-ribose 1-diphosphate => 1-(5-Phospho-D-ribosyl)-ATP. 1-(5-Phospho-D-ribosyl)-ATP + Diphosphate <=> ATP + 5-Phospho-alpha-D-ribose 1-diphosphate (R01071, EC 2.4.2.17). Catalysed by ATP phosphoribosyltransferase: hisG (Q0N40_04900).
1-(5-Phospho-D-ribosyl)-ATP => Phosphoribosyl-AMP. 1-(5-Phospho-D-ribosyl)-ATP + H2O <=> Phosphoribosyl-AMP + Diphosphate (R04035, EC 3.6.1.31). Catalysed by phosphoribosyl-ATP pyrophosphohydrolase: Q0N40_04905.
D-erythro-1-(Imidazol-4-yl)glycerol 3-phosphate => 3-(Imidazol-4-yl)-2-oxopropyl phosphate. D-erythro-1-(Imidazol-4-yl)glycerol 3-phosphate <=> 3-(Imidazol-4-yl)-2-oxopropyl phosphate + H2O (R03457, EC 4.2.1.19). Catalysed by imidazoleglycerol-phosphate dehydratase: hisB (Q0N40_04250).
L-Histidinol phosphate => L-Histidinol. L-Histidinol phosphate + H2O <=> L-Histidinol + Orthophosphate (R03013, EC 3.1.3.15). Catalysed by histidinol-phosphatase: hisN (Q0N40_07795).
3-Methyl-2-oxobutanoic acid => alpha-Isopropylmalate. alpha-Isopropylmalate + CoA <=> Acetyl-CoA + 3-Methyl-2-oxobutanoic acid + H2O (R01213, EC 2.3.3.13). Catalysed by 2-isopropylmalate synthase: leuA (Q0N40_00915).
alpha-Isopropylmalate => (2R,3S)-3-Isopropylmalate. (2R,3S)-3-Isopropylmalate <=> alpha-Isopropylmalate (R10170, EC 4.2.1.33). Catalysed by 3-isopropylmalate/(R)-2-methylmalate dehydratase large subunit: leuC; 3-isopropylmalate/(R)-2-methylmalate dehydratase small subunit: leuD.
L-Aspartate => L-Asparagine. ATP + L-Aspartate + L-Glutamine + H2O <=> AMP + Diphosphate + L-Asparagine + L-Glutamate (R00578, EC 6.3.5.4). Catalysed by asparagine synthase (glutamine-hydrolysing): asnB (Q0N40_03865).
L-Glutamate => L-Glutamine. ATP + L-Glutamate + Ammonia <=> ADP + Orthophosphate + L-Glutamine (R00253, EC 6.3.1.2). Catalysed by glutamine synthetase: glnA (Q0N40_03775), glnA (Q0N40_03805).
L-Glutamine => L-Glutamate. 2 L-Glutamate + NADP+ <=> L-Glutamine + 2-Oxoglutarate + NADPH + H+ (R00114, EC 1.4.1.13). Catalysed by glutamate synthase (NADPH) large chain: gltB (Q0N40_00255).
Glycine <=> L-Serine. 5,10-Methylenetetrahydrofolate + Glycine + H2O <=> Tetrahydrofolate + L-Serine (R00945, EC 2.1.2.1). Catalysed by glycine hydroxymethyltransferase: glyA (Q0N40_03185).
L-Serine => Pyruvate. L-Serine <=> Pyruvate + Ammonia (R00220, EC 4.3.1.19). Catalysed by threonine dehydratase: ilvA.
2-Oxoglutarate <=> L-Glutamate. L-Alanine + 2-Oxoglutarate <=> Pyruvate + L-Glutamate (R00258, EC 2.6.1.2). Catalysed by alanine-synthesizing transaminase: Q0N40_01345.
(S)-1-Pyrroline-5-carboxylate => L-Proline. L-Proline + NAD+ <=> (S)-1-Pyrroline-5-carboxylate + NADH + H+ (R01248, EC 1.5.1.2). Catalysed by pyrroline-5-carboxylate reductase: proC.
O-Phospho-L-serine => L-Cysteine. O-Phospho-L-serine + Hydrogen sulfide <=> L-Cysteine + Orthophosphate (R07274, EC 2.5.1.47). Catalysed by cysteine synthase: cysK.
L-Histidinol => L-Histidine. L-Histidinol + 2 NAD+ + H2O <=> L-Histidine + 2 NADH + 2 H+ (R01158, EC 1.1.1.23). Catalysed by histidinol dehydrogenase: hisD (Q0N40_04240).

Modules complete in this genome
Valine/isoleucine biosynthesis, pyruvate => valine / 2-oxobutanoate => isoleucine (M00019)
Serine biosynthesis, glycerate-3P => serine (M00020)
Cysteine biosynthesis, serine => cysteine (M00021)
Ornithine biosynthesis, glutamate => ornithine (M00028)
Citrate cycle, first carbon oxidation, oxaloacetate => 2-oxoglutarate (M00010)
Glycolysis, core module involving three-carbon compounds (M00002)
Pentose phosphate pathway, non-oxidative phase, fructose-6P => ribose-5P (M00007)
Proline biosynthesis, glutamate => proline (M00015)
Lysine biosynthesis, succinyl-DAP pathway, aspartate => lysine (M00016)
Isoleucine biosynthesis, threonine => 2-oxobutanoate => isoleucine (M00570)
Leucine biosynthesis, 2-oxoisovalerate => 2-oxoisocaproate (M00432)
